A KEGG organism pathway
Organism: Prosthecochloris sp. SCSIO W1103 (Prokaryotes > Bacteria > Chlorobiota > Prosthecochloris)
Genes are placed on KEGG's reference pathway by orthology. The organism may not use every step.
Only part of this genome's gene assignments is listed here.

[Genes]
OO005_09610: isocitrate dehydrogenase [K00031; EC 1.1.1.42]
OO005_06345: superoxide dismutase [K04564; EC 1.15.1.1]

This pathway is Peroxisome - Prosthecochloris sp. SCSIO W1103.
KEGG pathway proi04146
Class: Cellular Processes > Transport and catabolism
